A KEGG organism pathway
Organism: Cupriavidus sp. KK10 (Prokaryotes > Bacteria > Betaproteobacteria > Cupriavidus)
The steps and any description are KEGG's general ones. This genome's genes are matched to them by orthology.

## Reaction sequence 1 (genes listed for only part of it)
1. D-Erythrose 4-phosphate <=> 4-Phospho-D-erythronate. Reaction R01825. No gene is listed for this step.
2. 4-Phospho-D-erythronate <=> 2-Oxo-3-hydroxy-4-phosphobutanoate. Reaction R04210. No gene is listed for this step.
3. 2-Oxo-3-hydroxy-4-phosphobutanoate <=> O-Phospho-4-hydroxy-L-threonine. O-Phospho-4-hydroxy-L-threonine + 2-Oxoglutarate <=> 2-Oxo-3-hydroxy-4-phosphobutanoate + L-Glutamate (R05085, EC 2.6.1.52). Catalysed by phosphoserine aminotransferase: serC (KB879_04240).
4. O-Phospho-4-hydroxy-L-threonine => 2-Amino-3-oxo-4-phosphonooxybutyrate. O-Phospho-4-hydroxy-L-threonine + NAD+ <=> 2-Amino-3-oxo-4-phosphonooxybutyrate + NADH + H+ (R05681, EC 1.1.1.262). Catalysed by 4-hydroxythreonine-4-phosphate dehydrogenase: KB879_18785, pdxA (KB879_02945).
5. 2-Amino-3-oxo-4-phosphonooxybutyrate => 3-Amino-2-oxopropyl phosphate. 2-Amino-3-oxo-4-phosphonooxybutyrate <=> 3-Amino-2-oxopropyl phosphate + CO2 (R07406, EC 1.1.1.262). Catalysed by 4-hydroxythreonine-4-phosphate dehydrogenase: KB879_18785, pdxA.
6. 3-Amino-2-oxopropyl phosphate => Pyridoxine phosphate. 3-Amino-2-oxopropyl phosphate + 1-Deoxy-D-xylulose 5-phosphate <=> Pyridoxine phosphate + Orthophosphate + 2 H2O (R05838, EC 2.6.99.2). Catalysed by pyridoxine 5-phosphate synthase: pdxJ (KB879_24675).
7. Pyridoxine phosphate => Pyridoxal phosphate. Pyridoxine phosphate + Oxygen <=> Hydrogen peroxide + Pyridoxal phosphate (R00278, EC 1.4.3.5). Catalysed by pyridoxamine 5'-phosphate oxidase: pdxH (KB879_25910).

## Further reactions
O-Phospho-4-hydroxy-L-threonine => 4-Hydroxy-L-threonine. O-Phospho-4-hydroxy-L-threonine + H2O <=> 4-Hydroxy-L-threonine + Orthophosphate (R05086, EC 4.2.3.1). Catalysed by threonine synthase: KB879_23230.
Pyridoxine <=> Pyridoxal. Pyridoxine + Oxygen <=> Pyridoxal + Hydrogen peroxide (R01711, EC 1.4.3.5). Catalysed by pyridoxamine 5'-phosphate oxidase: pdxH.
Pyridoxamine phosphate => Pyridoxal phosphate. Pyridoxamine phosphate + H2O + Oxygen <=> Pyridoxal phosphate + Ammonia + Hydrogen peroxide (R00277, EC 1.4.3.5). Catalysed by pyridoxamine 5'-phosphate oxidase: pdxH.
Pyridoxamine <=> Pyridoxal. Pyridoxamine + H2O + Oxygen <=> Pyridoxal + Ammonia + Hydrogen peroxide (R01710, EC 1.4.3.5). Catalysed by pyridoxamine 5'-phosphate oxidase: pdxH.

The pathway described above: Vitamin B6 metabolism - Cupriavidus sp. KK10
KEGG pathway cuk00750
Class: Metabolism > Metabolism of cofactors and vitamins
